One subsystem of AGORA 1.03 Shigella sonnei Ss046, a genome-scale metabolic model of Shigella sonnei Ss046: 13 reactions and 12 genes.

1. ATP:Pantothenate 4-Phosphotransferase
   ATP + pantetheine ⇌ ADP + H+ + Pantetheine 4-phosphate  (cytosol)
   Genes: g.720.peg.4765

2. Phosphopantetheine Adenylyltransferase (Ec 2.7.7.3)
   ATP + H+ + Pantetheine 4-phosphate → Dephospho-CoA + Diphosphate  (cytosol)
   Genes: 300269.11.peg.4334

3. Dephospho Coenzyme A Kinase, EC 2.7.1.24
   ATP + Dephospho-CoA → ADP + CoA + H+  (cytosol)
   Genes: 300269.11.peg.120

4. 2 dehydropantoate formaldehyde lyase 3 methyl 2 oxobutanoate forming
   2-Dehydropantoate ⇌ 3-methyl-2-oxobutanoate + formaldehyde  (cytosol)
   Genes: g.720.peg.4161

5. 3-methyl-2-oxobutanoate hydroxymethyltransferase, EC 2.1.2.11
   3-methyl-2-oxobutanoate + H2O + 5,10-Methylenetetrahydrofolate → 2-Dehydropantoate + 5,6,7,8-Tetrahydrofolate  (cytosol)
   Genes: 300269.11.peg.152

6. 2 dehydropantoate 2 reductase
   2-Dehydropantoate + H+ + NADPH ⇌ NADP+ + (R)-Pantoate  (cytosol)
   Genes: 300269.11.peg.442

7. pantothenate synthase, EC 6.3.2.1
   beta-alanine + ATP + (R)-Pantoate → AMP + H+ + (R)-Pantothenate + Diphosphate  (cytosol)
   Genes: 300269.11.peg.151

8. Pantothenate Kinase, EC 2.7.1.33
   ATP + (R)-Pantothenate → D-4-Phosphopantothenate + ADP + H+  (cytosol)
   Genes: 300269.11.peg.4769

9. Phosphopantothenate-Cysteine Ligase, EC 6.3.2, 6.3.2.5
   D-4-Phosphopantothenate + ATP + L-cysteine → N-((R)-4-Phosphopantothenoyl)-L-cysteine + AMP + H+ + Diphosphate  (cytosol)
   Genes: 300269.11.peg.4327

10. Phosphopantothenoylcysteine Decarboxylase, EC 4.1.1.36
   N-((R)-4-Phosphopantothenoyl)-L-cysteine + H+ → CO2 + Pantetheine 4-phosphate  (cytosol)
   Genes: 300269.11.peg.4327

11. (R)-4-Phosphopantothenate:L-Cysteine Ligase Ec:6.3.2.5
   D-4-Phosphopantothenate + CTP + L-cysteine → N-((R)-4-Phosphopantothenoyl)-L-cysteine + CMP + H+ + Diphosphate  (cytosol)
   Genes: g.720.peg.3121

12. acyl-carrier protein synthase, EC 2.7.8.7
   apoprotein + CoA → acyl carrier protein + H+ + adenosine 3,5-bismonophosphate(4-)  (cytosol)
   Genes: g.720.peg.2393

13. [acyl-carrier-protein] phosphodiesterase, EC 3.1.4.14
   acyl carrier protein + H2O → apoprotein + H+ + Pantetheine 4-phosphate  (cytosol)
   Genes: g.720.peg.3548

Genes: g.720.peg.4161, g.720.peg.2393, g.720.peg.3548, 300269.11.peg.120, 300269.11.peg.442, 300269.11.peg.152, 300269.11.peg.151, 300269.11.peg.4769, 300269.11.peg.4327, 300269.11.peg.4334, g.720.peg.4765, g.720.peg.3121

Subsystem: CoA synthesis